Folate Biosynthesis in Clostridium acetobutylicum ATCC 824
Subsystem of Clostridium_acetobutylicum_ATCC_824_SEED_model (yw595/SEED), a genome-scale metabolic model of Clostridium acetobutylicum ATCC 824. It holds 18 reactions and 9 genes.

reaction | equation | compartment | EC | gene rule | PMID
rxn02518: 2'-Deoxyinosine-5'-triphosphate pyrophosphohydrolase | H2O + dITP -> PPi + dIMP | cytosol | 3.6.1.19 | peg.3337 | -
rxn00463: Uridine triphosphate pyrophosphohydrolase | H2O + UTP -> PPi + UMP | cytosol | 3.6.1.8 | peg.3337 | -
rxn01351: 2'-Deoxyguanosine 5'-triphosphate pyrophosphohydrolase | H2O + dGTP -> PPi + dGMP | cytosol | 3.6.1.19 | peg.3337 | -
rxn00692: 5,10-Methylenetetrahydrofolate:glycine hydroxymethyltransferase | H2O + Glycine + 5-10-Methylenetetrahydrofolate <-> L-Serine + Tetrahydrofolate | cytosol | 2.1.2.1 | peg.2410 | -
rxn00689: Tetrahydrofolate:L-glutamate gamma-ligase (ADP-forming) | ATP + L-Glutamate + Tetrahydrofolate -> ADP + Phosphate + H+ + THF-L-glutamate | cytosol | 6.3.2.17 | peg.2542 | -
rxn00686: 5,6,7,8-Tetrahydrofolate:NADP+ oxidoreductase | NADP + Tetrahydrofolate <-> NADPH + H+ + Dihydrofolate | cytosol | 1.5.1.3 | peg.3134 | -
rxn01602: Dihydrofolate:NADP+ oxidoreductase | NADP + Dihydrofolate <-> NADPH + H+ + Folate | cytosol | 1.5.1.3 | peg.3134 | -
rxn00690: Formate:tetrahydrofolate ligase (ADP-forming) | ATP + Formate + Tetrahydrofolate <-> ADP + Phosphate + 10-Formyltetrahydrofolate | cytosol | 3.5.4.9 | peg.3326 | -
rxn01962: XTP pyrophosphohydrolase | H2O + XTP -> PPi + XMP | cytosol | 3.6.1.19 | peg.3337 | -
rxn00907: 5,10-methylenetetrahydrofolate:NADP+ oxidoreductase | NADP + 5-10-Methylenetetrahydrofolate <-> NADPH + 5-10-Methenyltetrahydrofolate | cytosol | 1.5.1.5 | peg.2231 | -
rxn03167: 2-Amino-4-hydroxy-6-(erythro-1,2,3-trihydroxypropyl) | 3 H2O + 7,8-Dihydroneopterin 3'-triphosphate -> 3 Phosphate + 3 H+ + Dihydroneopterin | cytosol | 3.1.3.1 | peg.3056 | -
rxn02504: 2-Amino-4-hydroxy-6-(D-erythro-1,2,3-trihydroxypropyl)-7,8- | Dihydroneopterin <-> Glycolaldehyde + 6-hydroxymethyl dihydropterin | cytosol | 4.1.2.25 | peg.3058 | -
rxn02200: 2-Amino-4-hydroxy-6-hydroxymethyl-7,8-dihydropteridine:4- | ABEE + 6-hydroxymethyl dihydropterin <-> H2O + Dihydropteroate | cytosol | 2.5.1.15 | peg.3057 | -
rxn01603: 7,8-dihydropteroate:L-glutamate ligase (ADP-forming) | ATP + L-Glutamate + Dihydropteroate -> ADP + Phosphate + H+ + Dihydrofolate | cytosol | 6.3.2.17 | peg.2542 | -
rxn02503: ATP:2-amino-4-hydroxy-6-hydroxymethyl-7,8-dihydropteridine | ATP + 6-hydroxymethyl dihydropterin <-> AMP + 2-Amino-4-hydroxy-6-hydroxymethyl-7-8-dihydropteridinediphosphate | cytosol | 2.7.6.3 | peg.3058 | -
rxn02201: 2-Amino-4-hydroxy-6-hydroxymethyl-7,8-dihydropteridine- | ABEE + 2-Amino-4-hydroxy-6-hydroxymethyl-7-8-dihydropteridinediphosphate -> PPi + Dihydropteroate | cytosol | 2.5.1.15 | peg.3057 | -
rxn00301: Guanosine 5'-triphosphate pyrophosphohydrolase | H2O + GTP -> PPi + GMP | cytosol | 3.6.1.8 | peg.3337 | -
rxn00514: Inosine 5'-triphosphate pyrophosphohydrolase | H2O + ITP -> PPi + IMP | cytosol | 3.6.1.8 | peg.3337 | -

Genes: peg.3337, peg.3057, peg.3058, peg.2410, peg.2231, peg.2542, peg.3056, peg.3134, peg.3326